MetaCyc:reactive oxygen species degradation in an organism or community that the file does not name
Subsystem of Model Exported from COBRA Toolbox (emilpaulitz/PCM), a genome-scale metabolic model of an organism or community that the file does not name. It holds 4 reactions and 2 genes.

1. hydrogen-peroxide:hydrogen-peroxide oxidoreductase, EC 1.11.1.21, 1.11.1.6
   2 Hydrogen peroxide + 0.447825 prot_standard -> 2 H2O, water + O2, oxygen  (chloroplast)
   Note: Imported from aragem model, gpr from Uniprot

2. superoxide:superoxide oxidoreductase (reversible), EC 1.15.1.1
   O2, oxygen + Hydrogen peroxide + 5.09417e-05 prot_G00518 -> 2 H+, proton + 2 Superoxide  (chloroplast)
   Genes: ATBay_0_2G27640

3. superoxide:superoxide oxidoreductase, EC 1.15.1.1
   2 H+, proton + 2 Superoxide + 5.09417e-05 prot_G00518 -> O2, oxygen + Hydrogen peroxide  (chloroplast)
   Genes: ATBay_0_2G27640

4. glutathione:hydrogen-peroxide oxidoreductase, EC 1.11.1.9
   Hydrogen peroxide + 2 Glutathione + 0.0106857 prot_Q9SZ54 -> 2 H2O, water + Glutathione disulfide  (chloroplast)
   Genes: At4g31870
   Note: Imported from aragem model, gpr from Uniprot